EMBL GEMs Helicobacter macacae MIT 99 5501: Cofactor and Prosthetic Group Biosynthesis
Organism: Helicobacter macacae MIT 99 5501
83 reactions and 64 genes.
The model file names no subsystems; reactions are grouped by the subsystem or pathway that their identifiers have in BiGG, VMH, KEGG or MetaCyc, so a group may be only a fragment of its pathway.

1. 4-aminobenzoate synthase, EC 4.1.3.38
   4-amino-4-deoxychorismate -> 4-Aminobenzoate + H+ + Pyruvate  (cytosol)
   Genes: WP_084330362.1

2. 1-deoxy-D-xylulose 5-phosphate synthase, EC 2.2.1.7
   Glyceraldehyde 3-phosphate + H+ + Pyruvate -> CO2 + 1-deoxy-D-xylulose 5-phosphate  (cytosol)
   Genes: WP_023927390.1

3. 1-deoxy-D-xylulose reductoisomerase, EC 1.1.1.267
   1-deoxy-D-xylulose 5-phosphate + H+ + NADPH -> 2-C-methyl-D-erythritol 4-phosphate + NADP+  (cytosol)
   Genes: WP_023927402.1

4. 2-C-methyl-D-erythritol 4-phosphate cytidylyltransferase, EC 2.7.7.60
   2-C-methyl-D-erythritol 4-phosphate + CTP + H+ -> 4-(cytidine 5'-diphospho)-2-C-methyl-D-erythritol + Diphosphate  (cytosol)
   Genes: WP_084330409.1

5. 4-(cytidine 5'-diphospho)-2-C-methyl-D-erythritol kinase, EC 2.7.1.148
   4-(cytidine 5'-diphospho)-2-C-methyl-D-erythritol + ATP -> 2-phospho-4-(cytidine 5'-diphospho)-2-C-methyl-D-erythritol + ADP + H+  (cytosol)
   Genes: WP_023927492.1

6. 2-C-methyl-D-erythritol 2,4-cyclodiphosphate synthase, EC 4.6.1.12
   2-phospho-4-(cytidine 5'-diphospho)-2-C-methyl-D-erythritol -> 2-C-methyl-D-erythritol 2,4-cyclodiphosphate + CMP  (cytosol)
   Genes: WP_084330409.1

7. Pyridoxine 5'-phosphate synthase
   1-deoxy-D-xylulose 5-phosphate + NAD+ + O-Phospho-4-hydroxy-L-threonine -> CO2 + H+ + 2 H2O + NADH + Pyridoxine 5'-phosphate + Phosphate  (cytosol)
   Genes: WP_023927198.1 or (WP_023927198.1 and WP_034561717.1)

8. Pyridoxine 5'-phosphate oxidase, EC 1.4.3.5
   O2 + Pyridoxine 5'-phosphate -> Hydrogen peroxide + Pyridoxal 5'-phosphate  (cytosol)
   Genes: WP_023928749.1

9. Alanine transaminase
   L-Alanine + Pyridoxal 5'-phosphate -> Pyridoxamine 5'-phosphate + Pyruvate  (cytosol)

10. Pyridoxamine 5'-phosphate oxidase, EC 1.4.3.5
   H2O + O2 + Pyridoxamine 5'-phosphate -> Hydrogen peroxide + Ammonium + Pyridoxal 5'-phosphate  (cytosol)
   Genes: WP_023928749.1

11. Thiazole phosphate synthesis
   ATP + L-Cysteine + 1-deoxy-D-xylulose 5-phosphate + L-Tyrosine -> 4-Methyl-5-(2-phosphoethyl)-thiazole + L-Alanine + AMP + CO2 + H+ + H2O + Diphosphate + 4-Hydroxy-benzyl alcohol  (cytosol)
   Genes: WP_023927643.1 or WP_023927723.1

12. Thiamine-phosphate diphosphorylase, EC 2.5.1.3
   2-Methyl-4-amino-5-hydroxymethylpyrimidine diphosphate + 4-Methyl-5-(2-phosphoethyl)-thiazole + H+ -> Diphosphate + Thiamin monophosphate  (cytosol)
   Genes: WP_023926862.1 or WP_023927629.1 or WP_034560512.1

13. Thiamine-phosphate kinase, EC 2.7.4.16
   ATP + Thiamin monophosphate -> ADP + Thiamine diphosphate  (cytosol)
   Genes: WP_023927723.1

14. Thiazole phosphate synthesis
   ATP + Dehydroglycine + 1-deoxy-D-xylulose 5-phosphate + H+ + IscS with bound sulfur + NADPH -> 4-Methyl-5-(2-phosphoethyl)-thiazole + AMP + CO2 + 2 H2O + IscS sulfur acceptor protein + NADP+ + Diphosphate  (cytosol)

15. ISC Cysteine desulfuration
   L-Cysteine + IscS sulfur acceptor protein -> L-Alanine + IscS with bound sulfur  (cytosol)
   Genes: WP_023926828.1

16. ISC [2Fe-2S] regeneration
   [2Fe-1S] desulfurated iron-sulfur cluster + IscS with bound sulfur + IscU scaffold protein -> 4 H+ + IscS sulfur acceptor protein + IscU with bound [2Fe-2S] cluster  (cytosol)
   Genes: WP_023926828.1 and WP_023926829.1

17. ISC [2Fe-2S] Transfer
   4 H+ + IscU with bound [2Fe-2S] cluster -> [2Fe-2S] iron-sulfur cluster + IscU scaffold protein  (cytosol)
   Genes: WP_023926828.1 and WP_023926829.1

18. Biotin synthase
   [2Fe-2S] iron-sulfur cluster + S-Adenosyl-L-methionine + Dethiobiotin -> [2Fe-1S] desulfurated iron-sulfur cluster + Biotin + 5'-Deoxyadenosine + H+ + L-Methionine  (cytosol)
   Genes: WP_023928497.1

19. Biotin synthase, EC 2.8.1.6
   Dethiobiotin + 2 Sulfur <-> Biotin + Hydrogen sulfide  (cytosol)

20. 5'-deoxyadenosine nuclosidase
   5'-Deoxyadenosine + H2O -> 5'-deoxyribose + Adenine  (cytosol)

21. S-adenosylmethione:2-demthylmenaquinole methyltransferase (menaquinone 8), EC 2.1.1.163
   2-Demethylmenaquinol 8 + S-Adenosyl-L-methionine -> S-Adenosyl-L-homocysteine + H+ + Menaquinol 8  (cytosol)

22. 5-amino-6-(5-phosphoribosylamino)uracil reductase, EC 1.1.1.193
   5-Amino-6-(5'-phosphoribosylamino)uracil + H+ + NADPH -> 5-Amino-6-(5'-phosphoribitylamino)uracil + NADP+  (cytosol)
   Genes: WP_023926739.1

23. Pyrimidine phosphatase, EC 3.1.3.-
   5-Amino-6-(5'-phosphoribitylamino)uracil + H2O -> 4-(1-D-Ribitylamino)-5-aminouracil + Phosphate  (cytosol)

24. Riboflavin synthase, EC 2.5.1.78
   4-(1-D-Ribitylamino)-5-aminouracil + 3,4-dihydroxy-2-butanone 4-phosphate -> 6,7-Dimethyl-8-(1-D-ribityl)lumazine + 2 H2O + Phosphate  (cytosol)
   Genes: WP_023927304.1 and WP_023927460.1

25. Riboflavin synthase, EC 2.5.1.9
   2 6,7-Dimethyl-8-(1-D-ribityl)lumazine -> 4-(1-D-Ribitylamino)-5-aminouracil + Riboflavin  (cytosol)
   Genes: WP_023927304.1 and WP_023927460.1

26. Riboflavin kinase, EC 2.7.1.26
   ATP + Riboflavin -> ADP + FMN + H+  (cytosol)
   Genes: WP_023928102.1

27. FMN adenylyltransferase, EC 2.7.7.2
   ATP + FMN + H+ -> FAD + Diphosphate  (cytosol)
   Genes: WP_023928102.1

28. Aspartate 1-decarboxylase, EC 4.1.1.15
   L-Aspartate + H+ -> Beta-Alanine + CO2  (cytosol)
   Genes: WP_023928271.1

29. Pantothenate synthase, EC 6.3.2.1
   Beta-Alanine + ATP + (R)-Pantoate -> AMP + H+ + (R)-Pantothenate + Diphosphate  (cytosol)
   Genes: WP_023926837.1

30. Pantothenate kinase, EC 2.7.1.33
   ATP + (R)-Pantothenate -> D-4'-Phosphopantothenate + ADP + H+  (cytosol)
   Genes: WP_023928367.1

31. Phosphopantothenate-cysteine ligase, EC 6.3.2.5
   D-4'-Phosphopantothenate + CTP + L-Cysteine -> N-((R)-4-Phosphopantothenoyl)-L-cysteine + CMP + H+ + Diphosphate  (cytosol)
   Genes: WP_023927717.1

32. Phosphopantothenoylcysteine decarboxylase, EC 4.1.1.36
   N-((R)-4-Phosphopantothenoyl)-L-cysteine + H+ -> CO2 + Pantetheine 4'-phosphate  (cytosol)
   Genes: WP_023927717.1

33. Pantetheine-phosphate adenylyltransferase, EC 2.7.7.3
   ATP + H+ + Pantetheine 4'-phosphate -> Dephospho-CoA + Diphosphate  (cytosol)
   Genes: WP_023928048.1

34. Dephospho-CoA kinase, EC 2.7.1.24
   ATP + Dephospho-CoA -> ADP + CoA + H+  (cytosol)
   Genes: WP_023928311.1

35. Biotin synthase (ala-L producing)
   L-Cysteine + Dethiobiotin -> L-Alanine + Biotin + 2 H+  (cytosol)
   Genes: WP_023928497.1

36. Biotin synthase, EC 2.8.1.6
   S-Adenosyl-L-methionine + Dethiobiotin + Sulfur -> Biotin + 5'-Deoxyadenosine + H+ + L-Methionine  (cytosol)
   Genes: WP_023928497.1

37. 3,4-Dihydroxy-2-butanone-4-phosphate synthase, EC 4.1.99.12
   D-Ribulose 5-phosphate -> 3,4-dihydroxy-2-butanone 4-phosphate + Formate + H+  (cytosol)
   Genes: WP_084330319.1

38. Dihydrofolate synthase, EC 6.3.2.17
   ATP + Dihydropteroate + L-Glutamate -> ADP + 7,8-Dihydrofolate + H+ + Phosphate  (cytosol)
   Genes: WP_051397594.1

39. Dihydrofolate reductase, EC 1.5.1.3
   7,8-Dihydrofolate + H+ + NADPH <-> NADP+ + 5,6,7,8-Tetrahydrofolate  (cytosol)

40. 1,4-dihydroxy-2-napthoyl-CoA synthase
   H+ + O-Succinylbenzoyl-CoA -> 1,4-dihydroxy-2-napthoyl-CoA + H2O  (cytosol)

41. 1,4-dihydroxy-2-napthoyl-CoA thioesterase
   1,4-dihydroxy-2-napthoyl-CoA + H2O -> CoA + 1,4-Dihydroxy-2-naphthoate + H+  (cytosol)
   Genes: WP_023927546.1

42. 1,4-dihydroxy-2-naphthoate octaprenyltransferase
   1,4-Dihydroxy-2-naphthoate + All-trans-Octaprenyl diphosphate -> 2-Demethylmenaquinone 8 + CO2 + H+ + Diphosphate  (cytosol)

43. S-adenosylmethione:2-demethylmenaquinone methyltransferase
   2-Demethylmenaquinone 8 + S-Adenosyl-L-methionine -> S-Adenosyl-L-homocysteine + H+ + Menaquinone 8  (cytosol)

44. 1-hydroxy-2-methyl-2-(E)-butenyl 4-diphosphate reductase (dmpp), EC 1.17.1.2
   H+ + 1-hydroxy-2-methyl-2-(E)-butenyl 4-diphosphate + NADH -> Dimethylallyl diphosphate + H2O + NAD+  (cytosol)
   Genes: WP_023927153.1 or WP_023927578.1

45. Dimethylallyltranstransferase, EC 2.5.1.1
   Dimethylallyl diphosphate + Isopentenyl diphosphate -> Geranyl diphosphate + Diphosphate  (cytosol)
   Genes: WP_084330366.1

46. Geranyltranstransferase, EC 2.5.1.10
   Geranyl diphosphate + Isopentenyl diphosphate -> Farnesyl diphosphate + Diphosphate  (cytosol)
   Genes: WP_084330366.1

47. Octaprenyl pyrophosphate synthase, EC 2.5.1.90
   Farnesyl diphosphate + 5 Isopentenyl diphosphate -> All-trans-Octaprenyl diphosphate + 5 Diphosphate  (cytosol)
   Genes: WP_023927632.1

48. Hydroxybenzoate octaprenyltransferase, EC 2.5.1.39
   4-Hydroxybenzoate + All-trans-Octaprenyl diphosphate -> 3-Octaprenyl-4-hydroxybenzoate + Diphosphate  (cytosol)
   Genes: WP_084330372.1

49. Octaprenyl-hydroxybenzoate decarboxylase, EC 4.1.1.98
   3-Octaprenyl-4-hydroxybenzoate + H+ -> 2-Octaprenylphenol + CO2  (cytosol)
   Genes: WP_023928506.1

50. 2-Octaprenylphenol hydroxylase
   2-Octaprenylphenol + 0.5 O2 -> 2-Octaprenyl-6-hydroxyphenol  (cytosol)

51. Undecaprenyl diphosphate synthase, EC 2.5.1, 2.5.1.31, 2.5.1.
   Farnesyl diphosphate + 8 Isopentenyl diphosphate -> 8 Diphosphate + Undecaprenyl diphosphate  (cytosol)
   Genes: WP_023927174.1

52. Erythrose 4-phosphate dehydrogenase, EC 1.2.1.72
   D-Erythrose 4-phosphate + H2O + NAD+ <-> 4-Phospho-D-erythronate + 2 H+ + NADH  (cytosol)

53. Erythronate 4-phosphate (4per) dehydrogenase, EC 1.1.1.290
   4-Phospho-D-erythronate + NAD+ <-> H+ + NADH + 2-Oxo-3-hydroxy-4-phosphobutanoate  (cytosol)

54. O-Phospho-4-hydroxy-L-threonine:2-oxoglutarate aminotransferase, EC 2.6.1.52
   L-Glutamate + 2-Oxo-3-hydroxy-4-phosphobutanoate <-> 2-Oxoglutarate + O-Phospho-4-hydroxy-L-threonine  (cytosol)

55. GDP diphosphokinase, EC 2.7.6.5
   ATP + GDP -> AMP + H+ + Guanosine 3',5'-bis(diphosphate)  (cytosol)
   Genes: WP_023927320.1

56. Guanosine-3',5'-bis(diphosphate) 3'-diphosphatase, EC 3.1.7.2
   H2O + Guanosine 3',5'-bis(diphosphate) -> GDP + Diphosphate  (cytosol)
   Genes: WP_023927320.1

57. GTP cyclohydrolase I, EC 3.5.4.16
   GTP + H2O -> 2-Amino-4-hydroxy-6-(erythro-1,2,3-trihydroxypropyl)dihydropteridine triphosphate + Formate + H+  (cytosol)
   Genes: WP_023927100.1 or WP_023928169.1

58. Dihydroneopterin triphosphate pyrophosphatase, EC 3.6.1.67
   2-Amino-4-hydroxy-6-(erythro-1,2,3-trihydroxypropyl)dihydropteridine triphosphate + H2O -> Dihydroneopterin monophosphate + H+ + Diphosphate  (cytosol)
   Genes: WP_023927188.1 or WP_084330365.1

59. Dihydroneopterin monophosphate dephosphorylase, EC 3.6.1.-
   Dihydroneopterin monophosphate + H2O -> Dihydroneopterin + Phosphate  (cytosol)
   Genes: WP_023927188.1 or WP_084330365.1

60. GTP diphosphokinase, EC 2.7.6.5
   ATP + GTP -> AMP + Guanosine 3'-diphosphate 5'-triphosphate + H+  (cytosol)
   Genes: WP_023927320.1 or WP_023927964.1

61. Guanosine 3'-diphosphate 5'-triphosphate 3'-diphosphatase, EC 3.1.7.2
   Guanosine 3'-diphosphate 5'-triphosphate + H2O -> GTP + Diphosphate  (cytosol)
   Genes: WP_023927320.1

62. Hydroxymethylpyrimidine kinase (ATP), EC 2.7.1.49
   4-Amino-5-hydroxymethyl-2-methylpyrimidine + ATP -> 4-Amino-2-methyl-5-phosphomethylpyrimidine + ADP + H+  (cytosol)
   Genes: WP_023926862.1

63. Phosphomethylpyrimidine kinase, EC 2.7.4.7
   4-Amino-2-methyl-5-phosphomethylpyrimidine + ATP -> 2-Methyl-4-amino-5-hydroxymethylpyrimidine diphosphate + ADP  (cytosol)
   Genes: WP_023926862.1

64. 1-hydroxy-2-methyl-2-(E)-butenyl 4-diphosphate reductase (ipdp), EC 1.17.1.2
   H+ + 1-hydroxy-2-methyl-2-(E)-butenyl 4-diphosphate + NADH -> H2O + Isopentenyl diphosphate + NAD+  (cytosol)
   Genes: WP_023927153.1 or WP_023927578.1

65. 3-methyl-2-oxobutanoate hydroxymethyltransferase, EC 2.1.2.11
   3-Methyl-2-oxobutanoate + H2O + 5,10-Methylenetetrahydrofolate -> 2-Dehydropantoate + 5,6,7,8-Tetrahydrofolate  (cytosol)
   Genes: WP_023928600.1

66. 2-dehydropantoate 2-reductase, EC 1.1.1.169
   2-Dehydropantoate + H+ + NADPH -> NADP+ + (R)-Pantoate  (cytosol)
   Genes: WP_023928040.1

67. NAD diphosphatase, EC 3.6.1.9
   H2O + NAD+ -> AMP + 2 H+ + NMN  (cytosol)
   Genes: WP_023928612.1

68. Nicotinamide-nucleotide adenylyltransferase, EC 2.7.7.18
   ATP + H+ + NMN -> NAD+ + Diphosphate  (cytosol)
   Genes: WP_023928565.1

69. NMN nucleosidase, EC 3.2.2.14
   H2O + NMN -> H+ + Nicotinamide + Alpha-D-Ribose 5-phosphate  (cytosol)

70. Nicotinamidase, EC 3.5.1.19
   H2O + Nicotinamide -> Nicotinate + Ammonium  (cytosol)
   Genes: WP_023927486.1

71. NAD kinase, EC 2.7.1.23
   ATP + NAD+ -> ADP + H+ + NADP+  (cytosol)
   Genes: WP_023926697.1

72. NAD synthase (nh3), EC 6.3.1.5
   ATP + Deamino-NAD+ + Ammonium -> AMP + H+ + NAD+ + Diphosphate  (cytosol)
   Genes: WP_023927404.1

73. Tyrosine lyase, EC 4.1.99.19
   S-Adenosyl-L-methionine + NADPH + L-Tyrosine -> P-Cresol + 5'-Deoxyadenosine + Dehydroglycine + H+ + L-Methionine + NADP+  (cytosol)
   Genes: WP_023927643.1

74. Coproporphyrinogen oxidase (O2 required), EC 1.3.3.3
   Coproporphyrinogen III + 2 H+ + O2 -> 2 CO2 + 2 H2O + Protoporphyrinogen IX  (cytosol)
   Genes: WP_023927861.1 or WP_084330417.1 or (WP_023927524.1 and WP_023927598.1)

75. Protoporphyrinogen oxidase (aerobic), EC 1.3.3.4
   1.5 O2 + Protoporphyrinogen IX -> 3 H2O + Protoporphyrin  (cytosol)
   Genes: WP_023928517.1 or WP_023928660.1

76. Ferrochelatase, EC 4.99.1.1
   Fe2+ + Protoporphyrin -> 2 H+ + Protoheme  (cytosol)
   Genes: WP_023927882.1

77. Glutamate-1-semialdehyde aminotransferase, EC 5.4.3.8
   L-Glutamate 1-semialdehyde <-> 5-Amino-4-oxopentanoate  (cytosol)
   Genes: WP_023926899.1

78. Porphobilinogen synthase, EC 4.2.1.24
   2 5-Amino-4-oxopentanoate -> H+ + 2 H2O + Porphobilinogen  (cytosol)
   Genes: WP_034561041.1

79. Hydroxymethylbilane synthase, EC 4.3.1.8
   H2O + 4 Porphobilinogen -> Hydroxymethylbilane + 4 Ammonium  (cytosol)
   Genes: WP_023927637.1

80. Uroporphyrinogen-III synthase, EC 4.2.1.75
   Hydroxymethylbilane -> H2O + Uroporphyrinogen III  (cytosol)
   Genes: WP_023927600.1

81. Uroporphyrinogen decarboxylase (uroporphyrinogen III), EC 4.1.1.37
   4 H+ + Uroporphyrinogen III -> 4 CO2 + Coproporphyrinogen III  (cytosol)
   Genes: WP_023926785.1

82. Glutamyl-tRNA reductase, EC 1.2.1.70
   L-Glutamyl-tRNA(Glu) + H+ + NADPH -> L-Glutamate 1-semialdehyde + NADP+ + TRNA (Glu)  (cytosol)
   Genes: WP_023927633.1

83. Glutamyl-tRNA synthetase, EC 6.1.1.24
   ATP + L-Glutamate + TRNA (Glu) -> AMP + L-Glutamyl-tRNA(Glu) + Diphosphate  (cytosol)
   Genes: WP_023928244.1 and WP_034560769.1

Genes: WP_084330362.1, WP_023926739.1, WP_023928271.1, WP_023928497.1, WP_023927492.1, WP_023927861.1, WP_084330417.1, WP_023927524.1, WP_023927598.1, WP_084330319.1, WP_051397594.1, WP_023927546.1, WP_084330366.1, WP_023927153.1, WP_023927578.1, WP_023927188.1, WP_084330365.1, WP_023928311.1, WP_023928040.1, WP_023927402.1, WP_023927390.1, WP_023927882.1, WP_023928102.1, WP_023926899.1, WP_023927320.1, WP_023927633.1, WP_023928244.1, WP_034560769.1, WP_023927100.1, WP_023928169.1, WP_023927964.1, WP_084330372.1, WP_023927637.1, WP_023926862.1, WP_023926828.1, WP_023926829.1, WP_084330409.1, WP_023928600.1, WP_023928612.1, WP_023926697.1, WP_023927404.1, WP_023928565.1, WP_023927486.1, WP_023927632.1, WP_023928506.1, WP_023926837.1, WP_023928749.1, WP_023927198.1, WP_034561717.1, WP_023928367.1, WP_034561041.1, WP_023927717.1, WP_023928517.1, WP_023928660.1, WP_023928048.1, WP_023927304.1, WP_023927460.1, WP_023927643.1, WP_023927723.1, WP_023927629.1, WP_034560512.1, WP_023927174.1, WP_023927600.1, WP_023926785.1